Pentose phosphate pathway in Escherichia coli P0304799 3
Subsystem of AGORA2 Escherichia coli P0304799 3, a genome-scale metabolic model of Escherichia coli P0304799 3, version 2.01. It holds 27 reactions and 22 genes.

reaction | equation | compartment | EC | gene rule | PMID
5-dehydro-D-gluconate reductase | 5-Dehydro-D-gluconate + proton + Nicotinamide adenine dinucleotide phosphate - reduced <=> D-gluconate + Nicotinamide adenine dinucleotide phosphate | cytosol | 1.1.1.69 | - | -
gluconokinase | ATP + D-gluconate => 6-Phospho-D-gluconate + ADP + proton | cytosol | 2.7.1.12 | ECP03047993_RS22325 | -
6-phosphogluconate dehydratase | 6-Phospho-D-gluconate => 2-Dehydro-3-deoxy-D-gluconate 6-phosphate + Water | cytosol | 4.2.1.12 | 1125651.3.2520_2.peg | -
2-dehydro-3-deoxy-phosphogluconate aldolase | 2-Dehydro-3-deoxy-D-gluconate 6-phosphate => Glyceraldehyde 3-phosphate + Pyruvate | cytosol | 4.1.2.14 | - | -
2-Deoxy-D-ribose-5-phosphate acetaldehyde-lyase | 2-deoxy-D-ribose 5-phosphate(2-) <=> Acetaldehyde + Glyceraldehyde 3-phosphate | cytosol | 4.1.2.4 | ECP03047993_RS27835 | -
Transaldolase | Glyceraldehyde 3-phosphate + Sedoheptulose 7-phosphate <=> D-Erythrose 4-phosphate + D-Fructose 6-phosphate | cytosol | 2.2.1.2 | 1125651.3.110_41.peg or 1125651.3.496_41.peg | -
Sedoheptulose 1,7-bisphosphate D-glyceraldehyde-3-phosphate-lyase | Sedoheptulose 1,7-bisphosphate <=> Dihydroxyacetone phosphate + D-Erythrose 4-phosphate | cytosol | 4.1.2.13 | ECP03047993_RS19145 or ECP03047993_RS14905 | -
Transketolase | D-Erythrose 4-phosphate + D-xylulose 5-phosphate(2-) <=> D-Fructose 6-phosphate + Glyceraldehyde 3-phosphate | cytosol | 2.2.1.1 | 1125651.3.111_42.peg or 1125651.3.3610_42.peg | -
Transketolase | alpha-D-Ribose 5-phosphate + D-xylulose 5-phosphate(2-) <=> Glyceraldehyde 3-phosphate + Sedoheptulose 7-phosphate | cytosol | 2.2.1.1 | 1125651.3.111_42.peg or 1125651.3.3610_42.peg | -
ATPSedoheptulose 7-phosphate 1-phosphotransferase | ATP + Sedoheptulose 7-phosphate => ADP + proton + Sedoheptulose 1,7-bisphosphate | cytosol | 2.7.1.11 | ECP03047993_RS25020 | -
Phosphogluconate Dehydrogenase | 6-Phospho-D-gluconate + Nicotinamide adenine dinucleotide phosphate => Carbon dioxide + Nicotinamide adenine dinucleotide phosphate - reduced + D-ribulose 5-phosphate(2-) | cytosol | 1.1.1.351, 1.1.1.44 | 1125651.3.2704_18.peg | -
Ribulose 5-Phosphate 3-Epimerase | D-ribulose 5-phosphate(2-) <=> D-xylulose 5-phosphate(2-) | cytosol | 5.1.3.1 | ECP03047993_RS22050 | -
Ribose-5-Phosphate Isomerase | alpha-D-Ribose 5-phosphate <=> D-ribulose 5-phosphate(2-) | cytosol | 5.3.1.6 | 1125651.3.4941_40.peg | -
Deoxyribokinase | ATP + 2-deoxy-D-ribose => 2-deoxy-D-ribose 5-phosphate(2-) + ADP + proton | cytosol | 2.7.1.15 | ECP03047993_RS24155 or ECP03047993_RS20450 | -
2-Deoxy-D-Ribose 1-Phosphate 1, 5-Phosphomutase Ec:5.4.2.7 | 2-Deoxy-D-ribose 1-phosphate <=> 2-deoxy-D-ribose 5-phosphate(2-) | cytosol | 5.4.2.7 | ECP03047993_RS27845 | -
glucose 6-phosphate dehydrogenase | D-Glucose 6-phosphate + Nicotinamide adenine dinucleotide phosphate => 6-phospho-D-glucono-1,5-lactone + proton + Nicotinamide adenine dinucleotide phosphate - reduced | cytosol | - | ECP03047993_RS13740 | -
6-Phosphogluconolactonase | 6-phospho-D-glucono-1,5-lactone + Water => 6-Phospho-D-gluconate + proton | cytosol | 3.1.1.31 | 1125651.3.1251_32.peg | -
Glucose dehydrogenase (ubiquinone-8 as acceptor), periplasmatic | D-glucose [periplasm] + Water [periplasm] + Ubiquinone-8 [cytosol] => D-gluconate [periplasm] + proton [periplasm] + Ubiquinol-8 [cytosol] | several | - | - | -
beta-D-Glucose:quinone 1-oxoreductase (menaquinone) | beta D-glucose + Menaquinone 8 <=> Gluconolactone + Menaquinol 8 | cytosol | - | 1125651.3.4785_17.peg | -
beta-D-Glucose:quinone 1-oxoreductase (ubiquinone), irreversible | beta D-glucose + Ubiquinone-8 => Gluconolactone + Ubiquinol-8 | cytosol | - | 1125651.3.4785_17.peg | -
L-idonate 5-dehydrogenase | 5-Dehydro-D-gluconate + proton + Nicotinamide adenine dinucleotide - reduced <=> L-Idonate + Nicotinamide adenine dinucleotide | cytosol | 1.1.1.264 | - | -
Phosphopentomutase | alpha-D-Ribose 1-phosphate <=> alpha-D-Ribose 5-phosphate | cytosol | 5.4.2.-, 5.4.2.2, 5.4.2.7 | ECP03047993_RS27845 | -
Phosphoribosylpyrophosphate Synthetase | ATP + alpha-D-Ribose 5-phosphate <=> AMP + proton + 5-Phospho-alpha-D-ribose 1-diphosphate | cytosol | 2.7.6.1 | ECP03047993_RS10375 | -
Ribokinase | ATP + D-ribose => ADP + proton + alpha-D-Ribose 5-phosphate | cytosol | 2.7.1.15 | ECP03047993_RS20450 or ECP03047993_RS24155 | -
D-Ribulokinase | ATP + D-ribulose => ADP + proton + D-ribulose 5-phosphate(2-) | cytosol | 2.7.1.47 | ECP03047993_RS03500 | -
L-ribulokinase (L-ribulose) | ATP + L-Ribulose => ADP + proton + L-Ribulose 5-phosphate | cytosol | 2.7.1.16 | ECP03047993_RS03500 | -
Xylulokinase | ATP + D-xylulose => ADP + proton + D-xylulose 5-phosphate(2-) | cytosol | 2.7.1.17 | ECP03047993_RS23040 | -